Methionine Metabolism in an organism or community that the file does not name
Subsystem of SRR9275513.asm1 (Gibbons-Lab/2021_microbiome_course_data), a genome-scale metabolic model of an organism or community that the file does not name. It holds 28 reactions and 25 genes.
The model file names no subsystems; reactions are grouped by the subsystem or pathway that their identifiers have in BiGG, VMH, KEGG or MetaCyc, so a group may be only a fragment of its pathway.

reaction | equation | compartment | EC | gene rule | PMID
Acireductone dioxygenase | 1,2-Dihydroxy-5-(methylthio)pent-1-en-3-one + O2 -> 4-Methylthio-2-oxobutanoate + Formate + H+ | cytosol | 1.13.11.54 | - | -
Methionine transaminase | 4-Methylthio-2-oxobutanoate + L-Glutamate <-> 2-Oxoglutarate + H+ + L-Methionine | cytosol | 2.6.1.5, 2.6.1.57 | k141_98_4 | -
Methionine adenosyltransferase | ATP + H2O + L-Methionine -> S-Adenosyl-L-methionine + Phosphate + Diphosphate | cytosol | 2.5.1.6 | k141_108_64 or k141_61_61 or k141_76_11 | -
Cytosine 5 methyltransferase | S-Adenosyl-L-methionine + Cytosine <-> 5-Methylcytosine + S-Adenosyl-L-homocysteine + H+ | cytosol | 2.1.1.37 | - | -
S-adenosylhomocysteine nucleosidase | S-Adenosyl-L-homocysteine + H2O -> Adenine + S-Ribosyl-L-homocysteine | cytosol | 3.2.2.9 | k141_105_34 or k141_84_37 or k141_98_33 | -
S-ribosylhomocysteine cleavage enzyme | S-Ribosyl-L-homocysteine -> 4,5-dihydroxy-2,3-pentanedione + L-Homocysteine | cytosol | 4.4.1.21 | k141_146_17 | -
4,5-dihydroxy-2,3-pentanedione cyclization (spontaneous) | 4,5-dihydroxy-2,3-pentanedione -> H2O + 4-hydroxy-5-methyl-3(2H)-furanone | cytosol | - | none (spontaneous) | -
Cystathionine beta synthase | L-Homocysteine + L-Serine -> L-Cystathionine + H2O | cytosol | 4.2.1.22 | k141_146_13 or k141_84_44 | -
Cystathionine g lyase | L-Cystathionine + H2O -> 2-Oxobutanoate + L-Cysteine + Ammonium | cytosol | 4.4.1.1 | k141_146_14 or k141_84_43 or k141_91_9 | -
Metb1 (rev) | O Acetyl L homoserine + L-Cysteine <-> Acetate + L-Cystathionine + H+ | cytosol | 2.5.1.48 | k141_146_14 or k141_91_9 | -
HCYSS2 | Acetate + H+ + L-Homocysteine + Sulfite + Oxidized thioredoxin -> O Acetyl L homoserine + Reduced thioredoxin + Thiosulfate | cytosol | - | k141_108_7 | -
O acetylhomoserine  thiol  lyase | O Acetyl L homoserine + Methanethiol -> Acetate + H+ + L-Methionine | cytosol | 2.5.1.49 | k141_108_7 or (k141_146_13 and k141_159_3) | -
Methionine g lyase | H2O + L-Methionine -> 2-Oxobutanoate + Methanethiol + Ammonium | cytosol | 4.4.1.11 | k141_76_81 or k141_84_25 or k141_84_43 | -
MS_1 | L-Homocysteine + 5 Methyltetrahydropteroyltri L glutamate C25H36N8O12 <-> Tetrahydropteroyltri L glutamate C24H34N8O12 + L-Methionine | cytosol | - | k141_79_63 | -
O acetylhomoserine  thiol  lyase | O Acetyl L homoserine + Hydrogen sulfide -> Acetate + H+ + L-Homocysteine | cytosol | 2.5.1.49 | k141_108_7 or k141_146_14 or k141_159_3 or k141_73_3 or k141_76_81 | -
Homocysteine S-methyltransferase | S-Adenosyl-L-methionine + L-Homocysteine -> S-Adenosyl-L-homocysteine + H+ + L-Methionine | cytosol | 2.1.1.10 | k141_142_12 | -
Homocysteine Methyltransferase | L-Homocysteine + S-Methyl-L-methionine -> H+ + 2 L-Methionine | cytosol | 2.1.1.10 | - | -
Methionine synthase | 5-Methyltetrahydrofolate + L-Homocysteine -> H+ + L-Methionine + 5,6,7,8-Tetrahydrofolate | cytosol | 2.1.1.13 | k141_67_74 | -
5 methyltetrahydropteroyltriglutamate homocysteine S methyltransferase | L-Homocysteine + 5 Methyltetrahydropteroyltri L glutamate C25H36N8O12 -> Tetrahydropteroyltri L glutamate C24H34N8O12 + L-Methionine | cytosol | 2.1.1.14 | k141_67_74 | -
O succinylhomoserine lyase  H2S | Hydrogen sulfide + O-Succinyl-L-homoserine <-> L-Homocysteine + Succinate + H+ | cytosol | 2.5.1.-, 2.5.1.48 | k141_146_14 or k141_84_25 | -
O-succinylhomoserine lyase (H2S) | Hydrogen sulfide + O-Succinyl-L-homoserine <-> H+ + L-Homocysteine + Succinate | cytosol | 2.5.1.-, 2.5.1.48 | k141_108_7 or k141_146_14 or k141_76_81 | -
L-methionine-S-oxide reductase | L-Methionine Sulfoxide + Reduced thioredoxin -> H2O + L-Methionine + Oxidized thioredoxin | cytosol | 1.8.4.13, 1.8.4.14 | - | -
L-methionine-R-sulfoxide reductase | L-methionine-R-sulfoxide + Reduced thioredoxin -> H2O + L-Methionine + Oxidized thioredoxin | cytosol | 1.8.4.14 | - | -
Cystathionine b-lyase | L-Cystathionine + H2O -> L-Homocysteine + Ammonium + Pyruvate | cytosol | 4.4.1.8 | k141_109_16 or k141_10_39 or k141_63_3 or k141_84_25 or k141_84_43 or k141_91_9 | -
O-succinylhomoserine lyase (L-cysteine) | L-Cysteine + O-Succinyl-L-homoserine -> L-Cystathionine + H+ + Succinate | cytosol | 2.5.1.48 | k141_108_7 or k141_146_14 or k141_159_3 or k141_84_25 or k141_84_43 or k141_91_9 | -
Homoserine O trans acetylase | Acetyl-CoA + L-Homoserine -> O Acetyl L homoserine + CoA | cytosol | 2.3.1.31 | k141_76_81 or k141_8_3 | -
Homoserine O-succinyltransferase | L-Homoserine + Succinyl-CoA -> CoA + O-Succinyl-L-homoserine | cytosol | 2.3.1.46 | k141_8_3 | -
O succinylhomoserine lyase  elimination   reversible | H2O + O-Succinyl-L-homoserine -> 2-Oxobutanoate + H+ + Ammonium + Succinate | cytosol | 2.5.1.48, 4.2.99.9 | k141_146_14 or k141_84_25 | -

Genes: k141_105_34, k141_84_37, k141_98_33, k141_108_7, k141_146_13, k141_159_3, k141_146_14, k141_73_3, k141_76_81, k141_98_4, k141_84_43, k141_91_9, k141_109_16, k141_10_39, k141_63_3, k141_84_25, k141_84_44, k141_142_12, k141_8_3, k141_108_64, k141_61_61, k141_76_11, k141_67_74, k141_79_63, k141_146_17